Cardiolipin Biosynthesis CL(22:5(7Z,10Z,13Z,16Z,19Z)/20:2(11Z,14Z)/18:1(9Z)/14:0) (SMP0247605)

Organism: Homo sapiens
Category: Metabolite Pathway / Metabolic

Summary:
Cardiolipin (CL) is an important component of the inner mitochondrial membrane where it constitutes about 20% of the total lipid composition. It is essential for the optimal function of numerous enzymes that are involved in mitochondrial energy metabolism (Wikipedia). Cardiolipin biosynthesis occurs mainly in the mitochondria, but there also exists an alternative synthesis route for CDP-diacylglycerol that takes place in the endoplasmic reticulum. This second route may supplement this pathway. All membrane-localized enzymes are coloured dark green in the image. First, dihydroxyacetone phosphate (or glycerone phosphate) from glycolysis is used by the cytosolic enzyme glycerol-3-phosphate dehydrogenase [NAD(+)] to synthesize sn-glycerol 3-phosphate. Second, the mitochondrial outer membrane enzyme glycerol-3-phosphate acyltransferase esterifies an acyl-group to the sn-1 position of sn-glycerol 3-phosphate to form 1-acyl-sn-glycerol 3-phosphate (lysophosphatidic acid or LPA). Third, the enzyme 1-acyl-sn-glycerol-3-phosphate acyltransferase converts LPA into phosphatidic acid (PA or 1,2-diacyl-sn-glycerol 3-phosphate) by esterifying an acyl-group to the sn-2 position of the glycerol backbone. PA is then transferred to the inner mitochondrial membrane to continue cardiolipin synthesis. Fourth, magnesium-dependent phosphatidate cytidylyltransferase catalyzes the conversion of PA into CDP-diacylglycerol. Fifth, CDP-diacylglycerol--glycerol-3-phosphate 3-phosphatidyltransferase synthesizes phosphatidylglycerophosphate (PGP). Sixth, phosphatidylglycerophosphatase and protein-tyrosine phosphatase dephosphorylates PGP to form phosphatidylglycerol (PG). Last, cardiolipin synthase catalyzes the synthesis of cardiolipin by transferring a phosphatidyl group from a second CDP-diacylglycerol to PG. It requires a divalent metal cation cofactor.

Reactions among these elements:
1. Dihydroxyacetone phosphate + NADH => Glycerol 3-phosphate + NAD; catalysed by Glycerol-3-phosphate dehydrogenase [NAD(+)], cytoplasmic (GPD1)
2. Clupanodonoyl-CoA + Glycerol 3-phosphate => Coenzyme A + LysoPA(22:5(7Z,10Z,13Z,16Z,19Z)/0:0); catalysed by Glycerol-3-phosphate acyltransferase (GPAM)

Proteins:
Glycerol-3-phosphate dehydrogenase [NAD(+)], cytoplasmic (GPD1, P21695); 1-Acyl-sn-glycerol-3-phosphate acyltransferase epsilon (AGPAT5, Q9NUQ2); Phosphatidate cytidylyltransferase 2 (CDS2, O95674); CDP-diacylglycerol--glycerol-3-phosphate 3-phosphatidyltransferase, mitochondrial (PGS1, Q32NB8); Phosphatidylglycerophosphatase and protein-tyrosine phosphatase 1 (PTPMT1, Q8WUK0); Cardiolipin synthase (CRLS1, Q9UJA2); Glycerol-3-phosphate acyltransferase

Genes in the diagram:
GPAM

Metabolites:
CDP-DG(18:1(9Z)/14:0); Clupanodonoyl-CoA; Coenzyme A; Cytidine monophosphate; Cytidine triphosphate; Dihydroxyacetone phosphate; Eicosadienoyl-CoA; Glycerol 3-phosphate; Hydrogen Ion; LysoPA(22:5(7Z,10Z,13Z,16Z,19Z)/0:0); NAD; NADH; PA(22:5(7Z,10Z,13Z,16Z,19Z)/20:2(11Z,14Z)); PG(16:0/16:0); Phosphate; Pyrophosphate; Water

References:
PMID 16678169, PMID 21173190, PMID 22409430, PMID 18238778, PMID 24549054, PMID 7772607, PMID 14702039, PMID 17974005